bin_151 (msysbio/microbetag): Valine, leucine, and isoleucine metabolism
Organism: an organism or community that the file does not name
15 reactions and 7 genes.
The model file names no subsystems; reactions are grouped by the subsystem or pathway that their identifiers have in BiGG, VMH, KEGG or MetaCyc, so a group may be only a fragment of its pathway.

1. Isoleucine transaminase, EC 2.6.1.42
   2-Oxoglutarate + L-Isoleucine <=> (S)-3-Methyl-2-oxopentanoate + L-Glutamate  (cytosol)
   Genes: c_000001002181_325_1372__

2. Leucine transaminase, EC 2.6.1.42, 2.6.1.6, 2.6.1.67
   2-Oxoglutarate + L-Leucine <=> 4-Methyl-2-oxopentanoate + L-Glutamate  (cytosol)
   Genes: c_000001002181_325_1372__

3. L leucine dehydrogenase, EC 1.4.1.9
   H2O + L-Leucine + NAD+ <=> 4-Methyl-2-oxopentanoate + H+ + NADH + Ammonium  (cytosol)
   Genes: c_000000036731_2842_3909__

4. Valine transaminase, EC 2.6.1.42, 2.6.1.6
   2-Oxoglutarate + L-Valine <=> 3-Methyl-2-oxobutanoate + L-Glutamate  (cytosol)
   Genes: c_000001002181_325_1372__

5. 2-isopropylmalate synthase, EC 2.3.3.13
   3-Methyl-2-oxobutanoate + Acetyl-CoA + H2O => 3-Carboxy-3-hydroxy-4-methylpentanoate + CoA + H+  (cytosol)

6. 2-isopropylmalate hydratase, EC 4.2.1.33
   2-Isopropylmaleate + H2O <=> 3-Carboxy-3-hydroxy-4-methylpentanoate  (cytosol)
   Genes: c_000000244589_1105_1593__ or (c_000000244589_1105_1593__ and c_000000244589_1_1118__)

7. Valine dehydrogenase, EC 1.4.1.23, 1.4.1.9
   H2O + NAD+ + L-Valine <=> 3-Methyl-2-oxobutanoate + H+ + NADH + Ammonium  (cytosol)
   Genes: c_000000036731_2842_3909__

8. Valine-pyruvate aminotransferase, EC 2.6.1.66
   3-Methyl-2-oxobutanoate + L-Alanine <=> Pyruvate + L-Valine  (cytosol)
   Genes: c_000000417683_147_1616__

9. 2-aceto-2-hydroxybutanoate synthase, EC 2.2.1.6
   2-Oxobutanoate + H+ + Pyruvate => (S)-2-Aceto-2-hydroxybutanoate + CO2  (cytosol)
   Genes: c_000000107232_5624_7304__

10. Ketol-acid reductoisomerase (2-Acetolactate), EC 1.1.1.86
   (S)-2-Aceto-2-hydroxybutanoate + H+ + NADPH <=> (R)-2,3-Dihydroxy-3-methylpentanoate + NADP+  (cytosol)

11. Acetolactate synthase, EC 2.2.1.6
   H+ + 2 Pyruvate => (S)-2-Acetolactate + CO2  (cytosol)
   Genes: c_000000107232_5624_7304__

12. 3-isopropylmalate dehydrogenase, EC 1.1.1.85
   3-Carboxy-2-hydroxy-4-methylpentanoate + NAD+ => 3-Carboxy-4-methyl-2-oxopentanoate + H+ + NADH  (cytosol)

13. 2-Oxo-4-methyl-3-carboxypentanoate decarboxylation, EC 1.1.1.85
   3-Carboxy-4-methyl-2-oxopentanoate + H+ => 4-Methyl-2-oxopentanoate + CO2  (cytosol)
   Genes: none (spontaneous)

14. 3-isopropylmalate dehydratase, EC 4.2.1.33
   3-Carboxy-2-hydroxy-4-methylpentanoate <=> 2-Isopropylmaleate + H2O  (cytosol)
   Genes: c_000000244589_1105_1593__ or (c_000000244589_1105_1593__ and c_000000244589_1_1118__)

15. MB2CFO
   FAD + 2-methylbutanoyl-CoA => Trans-2-Methylbut-2-enoyl-CoA + FADH2 + 4 H+  (cytosol)
   Genes: c_000000630596_641_1780__